N-Glycan biosynthesis in Selenomonas ruminantium subsp. lactilytica (strain NBRC 103574 / TAM6421)
Subsystem of Path2Models BMID000000140357, a genome-scale metabolic model of Selenomonas ruminantium subsp. lactilytica (strain NBRC 103574 / TAM6421). It holds 1 reaction and 1 gene.
The model assigns no subsystems; reactions are grouped by the KEGG pathway of their KEGG reaction, so a group may be only a fragment of its pathway. Arrows are two-way because the pipeline did not curate directions.

1. MNXR59987_i, EC 2.4.1.144
   MNXM4136 + UDP-N-acetyl-alpha-D-glucosamine(2-) ⇌ MNXM13387 + UDP  (intracellular)
   Genes: SELR_26480